Path2Models BMID000000140735: alpha-Linolenic acid metabolism
Organism: Alicyclobacillus acidocaldarius subsp. acidocaldarius (strain ATCC 27009 / DSM 446 / 104-1A)
3 reactions and 1 gene.
The model assigns no subsystems; reactions are grouped by the KEGG pathway of their KEGG reaction, so a group may be only a fragment of its pathway. Arrows are two-way because the pipeline did not curate directions.

1. R07899, EC 2.3.1.16
   CoA + OPC4-3-ketoacyl-CoA ⇌ acetyl-CoA(4-) + jasmonoyl-CoA  (intracellular)
   Genes: Aaci_1595

2. R07895, EC 2.3.1.16
   CoA + OPC6-3-ketoacyl-CoA ⇌ acetyl-CoA(4-) + OPC4-CoA  (intracellular)
   Genes: Aaci_1595

3. R07891, EC 2.3.1.16
   CoA + OPC8-3-ketoacyl-CoA ⇌ acetyl-CoA(4-) + OPC6-CoA  (intracellular)
   Genes: Aaci_1595